Path2Models BMID000000142223: Synthesis and degradation of ketone bodies
Organism: Streptococcus thermophilus MN-ZLW-002
1 reaction and 1 gene.
The model assigns no subsystems; reactions are grouped by the KEGG pathway of their KEGG reaction, so a group may be only a fragment of its pathway. Arrows are two-way because the pipeline did not curate directions.

- H(+) + CoA + (3S)-3-hydroxy-3-methylglutaryl-CoA(5-) <=> acetoacetyl-CoA(4-) + H2O + acetyl-CoA(4-) in the intracellular. acetyl-CoA:acetoacetyl-CoA C-acetyltransferase (thioester-hydrolysing, carboxymethyl-forming) (EC 2.3.3.10, 4.1.3.5), encoded by Y1U_C0554. KEGG R01978.